One subsystem of SRR9205691.asm1 (Gibbons-Lab/2021_microbiome_course_data), a genome-scale metabolic model of an organism or community that the file does not name: 4 reactions and 2 genes.
The model file names no subsystems; reactions are grouped by the subsystem or pathway that their identifiers have in BiGG, VMH, KEGG or MetaCyc, so a group may be only a fragment of its pathway.

reaction | equation | compartment | EC | gene rule | PMID
GDP mannose 6 dehydrogenase | GDP-D-mannose + H2O + 2 NAD+ => GDP D mannuronate + 3 H+ + 2 NADH | cytosol | - | k141_70_50 | -
Prealginate biosynthesis from KT2440 | 5 GDP D mannuronate [cytosol] + H2O [cytosol] => 5 GDP [cytosol] + 5 H+ [periplasm] + Prealginate KT2440 beta 1 4 linked copolymers of beta D mannuronic acid 5 units [periplasm] | several | - | - | -
O Acetylation of Alginate  5 units   acetyl coa dependent | 5 Acetyl-CoA [cytosol] + Prealginate KT2440 beta 1 4 linked copolymers of beta D mannuronic acid 5 units [periplasm] => Alginate 5 units of D mannuronate completelly acetylated [periplasm] + 5 CoA [cytosol] | several | - | k141_60_162 | -
Alginate secretion  AlgE dependent | Alginate 5 units of D mannuronate completelly acetylated [periplasm] => Alginate 5 units of D mannuronate completelly acetylated [extracellular space] | several | - | - | -

Genes: k141_60_162, k141_70_50

Subsystem: Alginate biosynthesis